AGORA2 Bacillus cereus AH1134, a genome-scale metabolic model of Bacillus cereus AH1134: subsystems with one or two reactions

D-Arginine and D-ornithine metabolism
1. D-Arginine:2-oxoglutarate aminotransferase (2OGAT)
   2-Oxocarboxylate + D-arginine <=> 5-Guanidino-2-oxopentanoate + D-Amino acid + H+  (cytosol)
   Genes: WP_000312924.1 or WP_000648387.1
2. D-Ornithine:2-oxoglutarate aminotransferase (OGAT)
   2-Oxocarboxylate + D-ornithinium(1+) <=> 5-amino-2-oxopentanoic acid + D-Amino acid + H+  (cytosol)
   Genes: WP_000312924.1 or WP_000648387.1

Toluene degradation
1. (3S)-3-Hydroxyacyl-CoA:NAD+ oxidoreductase (3HACOAOR)
   (Hydroxymethylphenyl)succinyl-CoA + NAD+ <=> Benzoylsuccinyl-CoA + H+ + NADH  (cytosol)
   Genes: WP_000486368.1 or BCAH1134_RS13305
2. 4-Carboxymethyl-4-methylbut-2-en-1,4-olide methylmutase (CMMBMM)
   4-Methylmuconolactone <=> 3-Methylmuconolactone  (cytosol)
   Genes: WP_000839367.1

Carbon fixation pathways in prokaryotes
1. 3-Hydroxypropionyl-CoA hydro-lyase (3HPCOAHL)
   3-hydroxypropanoyl-CoA(4-) <=> H2O + acryloyl-CoA(4-)  (cytosol)
   Genes: WP_000914181.1 or WP_000911292.1 or WP_000025015.1 or WP_000406892.1 or WP_000787396.1 or BCAH1134_RS10810
2. 3-Hydroxypropionyl-CoA Synthatase (3HPCOAS)
   3-hydroxypropanoyl-CoA(4-) + ADP + phosphate <=> 3-hydroxypropionate + ATP + CoA  (cytosol)
   Genes: WP_000139771.1 or BCAH1134_RS21410

Glycine, serine and threonine metabolism
1. 2-Aminobut-2-enoate aminohydrolase (spontaneous) (ABAH)
   2-Aminobut-2-enoate + H2O <=> 2-Oxobutanoate + Ammonium  (cytosol)
   Genes: WP_001046603.1

Tropane, piperidine and pyridine alkaloid biosynthesis
1. acetyl-CoA:pseudotropine O-acetyltransferase (ACCOAOAT)
   Acetyl-CoA + Pseudotropine <=> Acetylpseudotropine + CoA  (cytosol)
   Genes: BCAH1134_RS19385 or WP_000764670.1
2. acyl-CoA:pseudotropine O-acyltransferase (ACOAOAT)
   Acyl coenzyme A + Pseudotropine <=> CoA + H+ + O-Acylpseudotropine  (cytosol)
   Genes: BCAH1134_RS19385 or WP_000764670.1

Phosphonate and phosphinate metabolism
1. 2 aminoethylphosphonate pyruvate transaminase (AEPPT), EC 2.6.1.37
   (2-Aminoethyl)phosphonate + Pyruvate => L-alanine + Phosphonoacetaldehyde  (cytosol)
   Genes: BCAH1134_RS05055

Indole alkaloid biosynthesis
1. 17-O-acetylnorajmaline:NADP+ oxidoreductase (ANOR)
   17-O-Acetylnorajmaline + NADP+ <=> 1,2-Dihydrovomilenine + 2 H+ + NADPH  (cytosol)
   Genes: WP_000282595.1 or WP_000283358.1

Atrazine degradation
1. biuret amidohydrolase (BUAMDH)
   Biuret + H2O <=> Allophanate + Ammonium  (cytosol)
   Genes: WP_000957061.1 or BCAH1134_RS17850 or BCAH1134_RS18385 or WP_000279455.1
2. Biuret amidohydrolase (BURTADH)
   Biuret + H2O + H+ <=> CO2 + Ammonium + Urea  (cytosol)
   Genes: WP_000957061.1 or BCAH1134_RS17850 or BCAH1134_RS18385 or WP_000279455.1

C5-branched dibasic acid metabolism
1. (3S)-citryl-CoA oxaloacetate-lyase (acetyl-CoA-forming) (CCOAOAAL)
   (3S)-Citryl-CoA <=> Acetyl-CoA + H+ + Oxaloacetate  (cytosol)
   Genes: BCAH1134_RS26605

Oxidative phosphorylation
1. Cytochrome Cbb3 oxidase (Ubiquinol) (CCOuq), EC 1.10.3.10
   4 H+ [cytosol] + 0.5 O2 [cytosol] + Ubiquinol-8 [cytosol] => H2O [cytosol] + 4 H+ [extracellular space] + Ubiquinone-8 [cytosol]
   Genes: 405533.4.3628_8.peg or 405533.4.3629_7.peg or 405533.4.3630_6.peg or 405533.4.3631_5.peg
2. Inorganic Diphosphatase (PPA), EC 3.6.1.1
   H2O + Diphosphate => H+ + 2 phosphate  (cytosol)
   Genes: WP_000416865.1 or BCAH1134_RS22665

Nicotine degradation
1. 2,3-Dimethylmalate pyruvate-lyase (DMMPL)
   2,3-Dimethylmalate <=> Propionate + Pyruvate  (cytosol)
   Genes: WP_000963886.1

tRNA Charging
1. glutamyl-tRNA reductase (GLUTRR), EC 1.2.1.70
   L-Glutamyl-tRNA(Glu) + H+ + NADPH => L-Glutamate 1-semialdehyde + NADP+ + tRNA (Glu)  (cytosol)
   Genes: BCAH1134_RS10590 or WP_000547866.1
2. Glutamyl-tRNA synthetase (GLUTRS), EC 6.1.1.17
   ATP + L-glutamate + tRNA (Glu) => AMP + L-Glutamyl-tRNA(Glu) + Diphosphate  (cytosol)
   Genes: BCAH1134_RS24330

Glycosphingolipid metabolism
1. Beta-Galactosidase (HMR_0819), EC 3.2.1.23
   gibberellin A1(1-) + H2O => GA2 + D-Galactose  (cytosol)
   Genes: BCAH1134_RS27465 or BCAH1134_RS27370

Arachidonic acid metabolism
1. Glutathione Peroxidase (HMR_0960), EC 1.11.1.9
   5(S)-HPETE(1-) + 2 Reduced glutathione => 5(S)-HETE + Oxidized glutathione + H2O  (cytosol)
   Genes: WP_000219433.1

Ubiquinone synthesis
1. S-Adenosyl-L-Methionine:Protein-C-Terminal-S-Farnesyl-L-Cysteine O-Methyltransferase (HMR_7168), EC 2.1.1.100
   Protein C-Terminal S-Farnesyl-L-Cysteine + S-Adenosyl-L-methionine => Protein C-Terminal S-Farnesyl-L-Cysteine Methyl Ester + S-Adenosyl-L-homocysteine + H+  (cytosol)
   Genes: WP_000389102.1

Biosynthesis of siderophore group nonribosomal peptides
1. isochorismatase (ICHORT), EC 3.3.2.1
   H2O + Isochorismate => 2,3-Dihydro-2,3-dihydroxybenzoate + Pyruvate  (cytosol)
   Genes: WP_000184431.1 or WP_000806320.1 or WP_001007253.1 or BCAH1134_RS22025 or WP_000709542.1 or BCAH1134_RS17180 or WP_000798713.1 or BCAH1134_RS22020 or WP_000816766.1 or WP_000844910.1 or BCAH1134_RS00125
2. Isochorismate pyruvate-lyase (salicylate-forming) (SALCS2), EC 4.1.99.-
   Isochorismate => Pyruvate + Salicylic acid, o-Hydroxybenzoic acid  (cytosol)
   Genes: BCAH1134_RS20320 or WP_001039638.1

Taurine and hypotaurine metabolism
1. 3-Sulfoalanine Carboxy-Lyase (LCYSTCBOXL), EC 4.1.1.15, 4.1.1.29
   L-cysteate(1-) + H+ => CO2 + Taurine  (cytosol)
   Genes: WP_001075298.1 or BCAH1134_RS18320 or WP_000084897.1
2. L-arginine:taurine amidinotransferase (TAUAT)
   L-arginine + Taurine <=> Ornithine + Taurocyamine  (cytosol)
   Genes: WP_000667676.1 or BCAH1134_RS01730 or BCAH1134_RS07760

Histone phosphorylation
1. [Protein]-L-serine epimerase (LSERE)
   Protein serine <=> [Protein]-D-serine  (cytosol)
   Genes: WP_000774005.1 or BCAH1134_RS10685 or WP_000109670.1 or BCAH1134_RS02785
2. ATP:protein-L-histidine N(pi)-phosphotransferase (PHPT)
   ATP + Protein histidine => ADP + H+ + Protein N-pros-phosphohistidine  (cytosol)
   Genes: BCAH1134_RS11390 or WP_000034575.1

Limonene and pinene degradation
1. cis-2-Methyl-5-isopropylhexa-2,5-dienal dehydrogenase (MIPHDDH)
   cis-2-Methyl-5-isopropylhexa-2,5-dienal + H2O + NAD+ <=> cis-2-Methyl-5-isopropylhexa-2,5-dienoic acid + 2 H+ + NADH  (cytosol)
   Genes: BCAH1134_RS21080 or WP_000726548.1 or BCAH1134_RS26845 or WP_000414846.1
2. trans-2-Methyl-5-isopropylhexa-2,5-dienal dehydrogenase (TMIPHDH)
   H2O + NAD+ + trans-2-Methyl-5-isopropylhexa-2,5-dienal <=> 2 H+ + NADH + trans-2-Methyl-5-isopropylhexa-2,5-dienoic acid  (cytosol)
   Genes: BCAH1134_RS26845 or WP_000414846.1 or BCAH1134_RS21080 or WP_000726548.1

Primary amine metabolism
1. N-Methyl-2-oxoglutaramate methylamidohydrolase (MOGMAH)
   H2O + N-Methyl-2-oxoglutaramate <=> 2-Oxoglutarate + methylammonium  (cytosol)
   Genes: WP_000875325.1

Naphthalene degradation
1. Spore photoproduct lyase (EC 4.1.99.-) (NP2MSUCCS)
   2-Methylnaphthalene + Fumarate => Naphthyl-2-methyl-succinic acid  (cytosol)
   Genes: BCAH1134_RS20320 or WP_001039638.1
2. Acetyl-CoA:acetoacetyl-CoA transferase, alpha subunit (EC 2.8.3.8) (SNCOAT), EC 2.8.3.-
   Naphthyl-2-methyl-succinic acid + Succinyl-CoA <=> Naphthyl-2-methyl-succinyl-CoA + Succinate  (cytosol)
   Genes: BCAH1134_RS21635 and BCAH1134_RS21640

Cyanoamino acid metabolism
1. (Z)-phenylacetaldehyde-oxime hydro-lyase (PACALDOHL)
   (Z)-Phenylacetaldehyde oxime <=> Benzyl cyanide + H2O  (cytosol)
   Genes: WP_001987589.1 or BCAH1134_RS23795 or BCAH1134_RS25100 or WP_000390617.1

Aminophosphonate metabolism
1. phosphonoacetaldehyde hydrolase (PACTH), EC 3.11.1.1
   H2O + Phosphonoacetaldehyde => Acetaldehyde + phosphate  (cytosol)
   Genes: WP_000687364.1 or BCAH1134_RS05050

Lipoate metabolism
1. RE1944 (RE1944C), EC 2.3.1.65
   ATP + Lipoate <=> lipoyl-AMP(1-) + Diphosphate  (cytosol)
   Genes: BCAH1134_RS04000

Carbon fixation in photosynthetic organisms
1. Sedoheptulose 1,7-bisphosphate 1-phosphohydrolase (S17BPH)
   H2O + Sedoheptulose 1,7-bisphosphate => phosphate + Sedoheptulose 7-phosphate  (cytosol)
   Genes: WP_000861845.1

Others
1. triphosphoribosyl-dephospho-CoA synthase (TPRDPCOAS)
   ATP + Dephospho-CoA + H+ <=> Adenine + 2-(5-triphosphoribosyl)-3-dephospho-CoA  (cytosol)
   Genes: BCAH1134_RS14705 or WP_000517539.1 or BCAH1134_RS17965
2. Peptide-methionine thioredoxin-disulfide S-oxidoreductase (TRDOXOX)
   H2O + Peptide-L-methionine + Oxidized thioredoxin <=> Peptide-L-methionine (R)-S-oxide + Reduced thioredoxin  (cytosol)
   Genes: BCAH1134_RS15315